A KEGG organism pathway
Organism: Mycobacterium tuberculosis variant bovis BCG ATCC 35743 (Prokaryotes > Bacteria > Actinomycetota > Mycobacterium)
Genes are placed on KEGG's reference pathway by orthology. The organism may not use every step.
Only part of this genome's gene assignments is listed here.

Reactions
* Long-chain acyl-CoA + Primary alcohol => Wax ester. Long-chain acyl-CoA + Long-chain alcohol <=> CoA + Wax ester (R13459, EC 2.3.1.75). Catalysed by wax synthase / diacylglycerol O-acyltransferase: BCGT_0703, BCGT_1256, BCGT_1581, BCGT_2107, BCGT_2315, BCGT_2937, BCGT_2938, BCGT_2982, BCGT_3100, BCGT_3247, BCGT_3343, BCGT_3598, BCGT_3604.
* Long-chain acyl-CoA => Long-chain alcohol. Long-chain acyl-CoA + 2 NADPH + 2 H+ <=> Long-chain alcohol + 2 NADP+ + CoA (R10104, EC 1.2.1.84). Catalysed by alcohol-forming fatty acyl-CoA reductase: BCGT_3263.

The pathway described above: Cutin, suberine and wax biosynthesis - Mycobacterium tuberculosis variant bovis BCG ATCC 35743
KEGG pathway mbx00073
Class: Metabolism > Lipid metabolism
